SRR9220650.asm1 (Gibbons-Lab/2021_microbiome_course_data): Carbohydrates and related molecules
Organism: an organism or community that the file does not name
17 reactions and 13 genes.
The model file names no subsystems; reactions are grouped by the subsystem or pathway that their identifiers have in BiGG, VMH, KEGG or MetaCyc, so a group may be only a fragment of its pathway.

1. Aldehyde dehydrogenase  propanal  NAD
   H2O + Nicotinamide adenine dinucleotide + Propanal => 2 H+ + Nicotinamide adenine dinucleotide - reduced + Propionate (n-C3:0)  (cytosol)
   Genes: k141_105_172

2. Aldehyde dehydrogenase  aminoacetaldehyde  NAD
   Aminoacetaldehyde C2H5NO + H2O + Nicotinamide adenine dinucleotide => Glycine + 2 H+ + Nicotinamide adenine dinucleotide - reduced  (cytosol)
   Genes: k141_105_172

3. Aldehyde dehydrogenase  pentanal  NAD, EC 1.2.1.19, 1.2.1.24, 1.2.1.3
   H2O + Nicotinamide adenine dinucleotide + Pentanal => 2 H+ + Nicotinamide adenine dinucleotide - reduced + Pentanoate  (cytosol)
   Genes: k141_105_172

4. Aldehyde dehydrogenase  hexanal  NAD, EC 1.2.1.3, 1.2.1.36, 1.2.1.48, 1.2.1.5
   H2O + Hexanal + Nicotinamide adenine dinucleotide => 2 H+ + Hexanoate (n-C6:0) + Nicotinamide adenine dinucleotide - reduced  (cytosol)
   Genes: k141_105_172

5. Arabinose reductase, EC 1.1.1.2, 1.1.1.21
   L-Arabinose + H+ + Nicotinamide adenine dinucleotide phosphate - reduced <=> L Arabinitol + Nicotinamide adenine dinucleotide phosphate  (cytosol)
   Genes: k141_28_258

6. Beta glucosidase  cellobiose, EC 3.2.1.21, 3.2.1.74
   Cellobiose + H2O => 2 D-Glucose  (extracellular space)
   Genes: k141_113_67 or k141_18_186

7. Beta glucosidase  methyl alpha D glucoside, EC 3.2.1.21
   H2O + Alpha Methyl D glucoside => D-Glucose + Methanol  (extracellular space)
   Genes: k141_18_186

8. Beta glucosidase, EC 3.2.1.21
   H2O + Beta Methylglucoside => D-Glucose + Methanol  (extracellular space)
   Genes: k141_18_186

9. Galactarate dehydratase, EC 4.2.1.42
   D Galactarate => 5 Dehydro 4 deoxy D glucarate + H2O  (cytosol)
   Genes: k141_28_138

10. 5 dehydro 4 deoxyglucarate aldolase, EC 4.1.2.20
   5 Dehydro 4 deoxy D glucarate => 2 Hydroxy 3 oxopropanoate + Pyruvate  (cytosol)

11. 2 hydroxy 3 oxopropionate reductase  NAD, EC 1.1.1.60
   (R)-Glycerate + Nicotinamide adenine dinucleotide <=> 2 Hydroxy 3 oxopropanoate + H+ + Nicotinamide adenine dinucleotide - reduced  (cytosol)
   Genes: k141_28_141

12. Glucarate dehydratase, EC 4.2.1.40
   D-Glucarate => 5 Dehydro 4 deoxy D glucarate + H2O  (cytosol)
   Genes: k141_113_189

13. Glyoxalate carboligase, EC 4.1.1.47
   2 Glyoxylate + H+ => 2 Hydroxy 3 oxopropanoate + CO2  (cytosol)
   Genes: k141_48_333

14. Inositol catabolic reactions  lumped
   2-Inosose + ATP => ADP + Dihydroxyacetone phosphate + 2 H+ + Malonate semialdehyde  (cytosol)
   Genes: k141_28_127

15. Methyl cis aconitase
   2-Methylcitrate <=> Methylisocitrate  (cytosol)
   Genes: k141_105_154

16. B phosphoglucomutase, EC 5.4.2.6
   Beta D glucose 6 phosphate <=> Beta D Glucose 1 phosphate  (cytosol)
   Genes: k141_64_142 or k141_77_629

17. Salicin 6 phosphate glucohydrolase, EC 3.2.1.86
   H2O + Salicin 6-phosphate => 2 Hydroxymethyl phenol + D-Glucose 6-phosphate  (cytosol)
   Genes: k141_113_67 or k141_142_235 or (k141_113_67 and k141_142_235)

Genes: k141_105_172, k141_28_258, k141_113_67, k141_18_186, k141_28_138, k141_113_189, k141_48_333, k141_28_141, k141_28_127, k141_105_154, k141_64_142, k141_77_629, k141_142_235